CHOtestFastaAA_SEED_model (natJimenez/eukaryo_methods): Pyruvate metabolism
Organism: an organism or community that the file does not name
6 reactions and 15 genes.
The model file names no subsystems; reactions are grouped by the subsystem or pathway that their identifiers have in BiGG, VMH, KEGG or MetaCyc, so a group may be only a fragment of its pathway.

1. S malate NAD plus oxidoreductase decarboxylating m0 (rxn00159_m0), EC 1.1.1.38, 1.1.1.39
   NAD + L-Malate → NADH + CO2 + Pyruvate  (mitochondria_0)
   Genes: EGW10353.1 or EGV92859.1 or EGV99152.1 or EGW09972.1 or EGW06134.1

2. (S)-Malate:NADP+ oxidoreductase(oxaloacetate-decarboxylating) (rxn00161_d0), EC 1.1.1.40
   NADP + L-Malate → NADPH + CO2 + Pyruvate  (stroma_0)
   Genes: EGV94514.1 or EGV98994.1 or EGV98826.1 or EGV94304.1 or EGV97210.1 or EGW05907.1 or EGW14438.1

3. ATP pyruvate phosphate phosphotransferase d0 (rxn00151_d0), EC 2.7.9.1
   ATP + Phosphate + Pyruvate → PPi + AMP + Phosphoenolpyruvate + 2 H+  (stroma_0)
   Genes: EGW13683.1 or EGW10264.1 or EGW13924.1

4. acetyl CoA glyoxylate C acetyltransferase thioester hydrolysing carboxymethyl forming (rxn00330_c0), EC 2.3.3.9, 4.1.3.2
   H2O + Acetyl-CoA + Glyoxalate → CoA + H+ + L-Malate  (cytosol_0)
   Genes: unknown gene

5. (S)-Malate:NADP+ oxidoreductase(oxaloacetate-decarboxylating) (rxn00161_c0), EC 1.1.1.40
   NADP + L-Malate → NADPH + CO2 + Pyruvate  (cytosol_0)
   Genes: EGV98826.1 or EGV94304.1 or EGV94514.1 or EGV98994.1 or EGV97210.1 or EGW05907.1 or EGW14438.1

6. ATP:pyruvate,water phosphotransferase (rxn00147_c0), EC 2.7.9.2
   H2O + ATP + Pyruvate → Phosphate + AMP + Phosphoenolpyruvate + 3 H+  (cytosol_0)
   Genes: unknown gene